KBase model GCF_000025405.2: Nitrogen metabolism
Organism: Pantoea ananatis LMG 20103
5 reactions and 6 genes.
The model file names no subsystems; reactions are grouped by the subsystem or pathway that their identifiers have in BiGG, VMH, KEGG or MetaCyc, so a group may be only a fragment of its pathway.

reaction | equation | compartment | EC | gene rule | PMID
ammonium-hydroxide:NADP+ oxidoreductase | 3 NADH + 5 H+ + Nitrite → 2 H2O + 3 NAD + NH3 | cytosol | 1.6.6.-, 1.7.1.15, 1.7.1.4 | PANA_RS08485 and PANA_RS08480 | -
carbonate hydro-lyase (carbon-dioxide-forming) | H+ + H2CO3 ⇌ H2O + CO2 | cytosol | 4.2.1.1 | PANA_RS06665 and PANA_RS03920 and PANA_RS17485 | -
nitric oxide, NAD(P)H2:oxygen oxidoreductase | NADH + 2 O2 + 2 NO ⇌ NAD + H+ + 2 Nitrate | cytosol | 1.14.12.17 | PANA_RS14615 | -
nitric oxide, NADPH2:oxygen oxidoreductase | NADPH + 2 O2 + 2 NO ⇌ NADP + H+ + 2 Nitrate | cytosol | 1.14.12.17 | PANA_RS14615 | -
Nitrite reductase (NAD(P)H) | 3 NADPH + 5 H+ + Nitrite → 2 H2O + 3 NADP + NH3 | cytosol | 1.7.1.4 | PANA_RS08480 | -

Genes: PANA_RS08485, PANA_RS08480, PANA_RS06665, PANA_RS03920, PANA_RS17485, PANA_RS14615